Transport in an organism or community that the file does not name (part 10 of 13)
Subsystem of iRno_heart (BonnieDougherty/Cardiotoxicity), a genome-scale metabolic model of an organism or community that the file does not name. It holds 2775 reactions and 436 genes.

1816. RCR20876
   ximenic acid [compartment l] => ximenic acid [cytosol]

1817. RCR40391
   ATP [cytosol] + H2O [cytosol] + ximenic acid [cytosol] => ADP [cytosol] + Pi [cytosol] + ximenic acid [compartment s]
   Genes: 313210

1818. RCR40390
   ximenic acid [compartment s] => ximenic acid [cytosol]
   Genes: 24360 or 25598 or 79131 or 140868 or 25440 or 80841 or 94172 or 29184 or 311839 or 64822 or 499570 or 295219 or 79451 or 291582 or 100910486 or 499985

1819. RCR20881
   disialyl-T antigen [Golgi apparatus] => disialyl-T antigen [cytosol]

1820. RCR40725
   disialyl-T antigen [cytosol] <=> disialyl-T antigen [compartment s]

1821. RCR20886
   sialyl-Tn antigen [Golgi apparatus] => sialyl-Tn antigen [cytosol]

1822. RCR40726
   sialyl-Tn antigen [cytosol] <=> sialyl-Tn antigen [compartment s]

1823. RCR20888
   PAPS [cytosol] <=> PAPS [Golgi apparatus]
   Genes: 501103
   Evidence: PMID 12716889

1824. RCR20889
   cGMP [cytosol] <=> cGMP [Golgi apparatus]

1825. RCR20890
   cAMP [cytosol] <=> cAMP [Golgi apparatus]

1826. RCR20891
   glucosylceramide pool [cytosol] <=> glucosylceramide pool [Golgi apparatus]
   Genes: 365652
   Evidence: PMID 12803919, 14685229, 15596449, 15907394

1827. RCR20892
   gal-glcnac-gal-globoside [cytosol] <=> gal-glcnac-gal-globoside [Golgi apparatus]
   Evidence: PMID 8206147

1828. RCR20893
   sialyl(1,3)-sialyl(2,6)-galactosylgloboside [cytosol] <=> sialyl(1,3)-sialyl(2,6)-galactosylgloboside [Golgi apparatus]
   Evidence: PMID 8206147

1829. RCR20894
   sialyl(2,3)-sialyl(2,6)-galactosylgloboside [cytosol] <=> sialyl(2,3)-sialyl(2,6)-galactosylgloboside [Golgi apparatus]

1830. RCR20895
   disialylgalactosylgloboside [cytosol] <=> disialylgalactosylgloboside [Golgi apparatus]
   Evidence: PMID 8206147

1831. RCR20897
   beta-GalNAc-globoside [cytosol] <=> beta-GalNAc-globoside [Golgi apparatus]
   Evidence: PMID 15907394

1832. RCR20898
   alpha-GalNAc-globoside [cytosol] <=> alpha-GalNAc-globoside [Golgi apparatus]
   Evidence: PMID 15907394

1833. RCR20899
   sulfatide galactocerebroside [cytosol] <=> sulfatide galactocerebroside [Golgi apparatus]

1834. RCR20900
   digalactosylceramidesulfate [cytosol] <=> digalactosylceramidesulfate [Golgi apparatus]
   Evidence: PMID 8206147

1835. RCR20901
   digalactosylceramide [cytosol] <=> digalactosylceramide [Golgi apparatus]

1836. RCR20902
   fucosyl-galactosylgloboside [cytosol] <=> fucosyl-galactosylgloboside [Golgi apparatus]
   Evidence: PMID 8206147

1837. RCR20903
   9-O-acetylated-GD3 [cytosol] <=> 9-O-acetylated-GD3 [Golgi apparatus]
   Evidence: PMID 8206147

1838. RCR20904
   9-O-acetylated-GT3 [cytosol] <=> 9-O-acetylated-GT3 [Golgi apparatus]
   Evidence: PMID 8206147

1839. RCR20905
   phosphocholine [cytosol] <=> phosphocholine [Golgi apparatus]

1840. RCR20906
   galgalgalthcrm heparan sulfate [cytosol] <=> galgalgalthcrm heparan sulfate [Golgi apparatus]
   Evidence: PMID 8206147

1841. RCR20907
   ALeb antigen [cytosol] <=> ALeb antigen [Golgi apparatus]

1842. RCR20908
   fucgalfucgalacglcgalgluside heparan sulfate [cytosol] <=> fucgalfucgalacglcgalgluside heparan sulfate [Golgi apparatus]

1843. RCR20909
   glycolipid [cytosol] <=> glycolipid [Golgi apparatus]

1844. RCR20910
   galfuc12gal14acglcgalgluside heparan sulfate [cytosol] <=> galfuc12gal14acglcgalgluside heparan sulfate [Golgi apparatus]

1845. RCR20911
   type III A glycolipid [cytosol] <=> type III A glycolipid [Golgi apparatus]

1846. RCR20912
   type IIIAb [cytosol] <=> type IIIAb [Golgi apparatus]

1847. RCR20913
   galfucgalacglcgal14acglcgalgluside heparan sulfate [cytosol] <=> galfucgalacglcgal14acglcgalgluside heparan sulfate [Golgi apparatus]

1848. RCR20914
   galgalfucfucgalacglcgalacglcgal14acglcgalgluside heparan sulfate [cytosol] <=> galgalfucfucgalacglcgalacglcgal14acglcgalgluside heparan sulfate [Golgi apparatus]

1849. RCR20915
   fucfucfucgalacglc13galacglcgal14acglcgalgluside heparan sulfate [cytosol] <=> fucfucfucgalacglc13galacglcgal14acglcgalgluside heparan sulfate [Golgi apparatus]

1850. RCR20916
   fucfuc132galacglcgal14acglcgalgluside heparan sulfate [cytosol] <=> fucfuc132galacglcgal14acglcgalgluside heparan sulfate [Golgi apparatus]

1851. RCR20917
   fucfucfucgalacglcgal14acglcgalgluside heparan sulfate [cytosol] <=> fucfucfucgalacglcgal14acglcgalgluside heparan sulfate [Golgi apparatus]

1852. RCR20918
   sialyl-Lc4Cer [cytosol] <=> sialyl-Lc4Cer [Golgi apparatus]

1853. RCR20919
   lacto-N-fucopentaosyl-III-ceramide [cytosol] <=> lacto-N-fucopentaosyl-III-ceramide [Golgi apparatus]

1854. RCR20920
   3,8-LD1 [cytosol] <=> 3,8-LD1 [Golgi apparatus]

1855. RCR20921
   III3Fuc-nLc6Cer [cytosol] <=> III3Fuc-nLc6Cer [Golgi apparatus]

1856. RCR20922
   VI3NeuAc-nLc6Cer [cytosol] <=> VI3NeuAc-nLc6Cer [Golgi apparatus]

1857. RCR20926
   CO2 [cytosol] <=> CO2 [Golgi apparatus]

1858. RCR20927
   PAP [Golgi apparatus] => PAP [cytosol]

1859. RCR20928
   IV3NeuAc,III3Fuc-nLc4Cer [cytosol] <=> IV3NeuAc,III3Fuc-nLc4Cer [Golgi apparatus]

1860. RCR20929
   GD1beta [cytosol] <=> GD1beta [Golgi apparatus]
   Evidence: PMID 8206147

1861. RCR20930
   GD1c [cytosol] <=> GD1c [Golgi apparatus]
   Evidence: PMID 8206147

1862. RCR20931
   GP1calpha [cytosol] <=> GP1calpha [Golgi apparatus]
   Evidence: PMID 8206147

1863. RCR20932
   GP1c [cytosol] <=> GP1c [Golgi apparatus]
   Evidence: PMID 8206147

1864. RCR20933
   GQ1balpha [cytosol] <=> GQ1balpha [Golgi apparatus]
   Evidence: PMID 8206147

1865. RCR20934
   GQ1b [cytosol] <=> GQ1b [Golgi apparatus]
   Evidence: PMID 8206147

1866. RCR20935
   GT1a [cytosol] <=> GT1a [Golgi apparatus]
   Evidence: PMID 8206147

1867. RCR20936
   1,2-diacylglycerol-LD-TAG pool [Golgi apparatus] => 1,2-diacylglycerol-LD-TAG pool [cytosol]

1868. RCR20937
   AMP [Golgi apparatus] <=> AMP [cytosol]

1869. RCR20938
   phosphatidate-LD-PC pool [Golgi apparatus] => phosphatidate-LD-PC pool [cytosol]

1870. RCR20939
   n5m2masn [Golgi apparatus] <=> n5m2masn [cytosol]

1871. RCR40911
   n5m2masn [cytosol] <=> n5m2masn [compartment s]

1872. RCR20940
   glcnac-alpha-1,4-core 2 [Golgi apparatus] <=> glcnac-alpha-1,4-core 2 [cytosol]

1873. RCR40918
   glcnac-alpha-1,4-core 2 [cytosol] <=> glcnac-alpha-1,4-core 2 [compartment s]

1874. RCR20941
   core 5 [Golgi apparatus] <=> core 5 [cytosol]

1875. RCR40922
   core 5 [cytosol] <=> core 5 [compartment s]

1876. RCR20942
   core 7 [Golgi apparatus] <=> core 7 [cytosol]

1877. RCR40923
   core 7 [cytosol] <=> core 7 [compartment s]

1878. RCR20943
   core 8 [Golgi apparatus] <=> core 8 [cytosol]

1879. RCR40924
   core 8 [cytosol] <=> core 8 [compartment s]

1880. RCR20944
   5beta-cholestan-3alpha,7alpha,12alpha-triol [cytosol] <=> 5beta-cholestan-3alpha,7alpha,12alpha-triol [endoplasmic reticulum]
   Evidence: PMID 12840657

1881. RCR20947
   glucosylceramide pool [cytosol] => glucosylceramide pool [endoplasmic reticulum]
   Evidence: PMID 10856719, 12803919, 14685229, 15596449, 15907394

1882. RCR20949
   5(S)-HETE [cytosol] => 5(S)-HETE [endoplasmic reticulum]

1883. RCR20950
   5-oxo-6-trans-LTB4 [cytosol] <=> 5-oxo-6-trans-LTB4 [endoplasmic reticulum]

1884. RCR20951
   5-oxo-(6E)-12-epi-LTB4 [cytosol] <=> 5-oxo-(6E)-12-epi-LTB4 [endoplasmic reticulum]

1885. RCR20952
   10,11-dihydro-20-trihydroxy-LTB4 [endoplasmic reticulum] => 10,11-dihydro-20-trihydroxy-LTB4 [cytosol]

1886. RCR20953
   20-CoA-20-oxo-LTB4 [cytosol] <=> 20-CoA-20-oxo-LTB4 [endoplasmic reticulum]

1887. RCR20954
   10,11-dihydro-LTB4-CoA [cytosol] => 10,11-dihydro-LTB4-CoA [endoplasmic reticulum]

1888. RCR20957
   7alpha-hydroxycholest-4-en-3-one [cytosol] <=> 7alpha-hydroxycholest-4-en-3-one [endoplasmic reticulum]
   Evidence: PMID 12543708, 12840657

1889. RCR20958
   pregnenolone [cytosol] <=> pregnenolone [endoplasmic reticulum]

1890. RCR20959
   cortisol [cytosol] <=> cortisol [endoplasmic reticulum]

1891. RCR20960
   estrone-2,3-quinone [cytosol] <=> estrone-2,3-quinone [endoplasmic reticulum]

1892. RCR20961
   estrone-3,4-quinone [cytosol] <=> estrone-3,4-quinone [endoplasmic reticulum]

1893. RCR20962
   17beta-estradiol-3,4-quinone [cytosol] <=> 17beta-estradiol-3,4-quinone [endoplasmic reticulum]

1894. RCR20963
   leukotriene B5 [cytosol] <=> leukotriene B5 [endoplasmic reticulum]

1895. RCR20966
   glucose-6-phosphate [cytosol] <=> glucose-6-phosphate [endoplasmic reticulum]
   Genes: 292804 or 29573
   Evidence: PMID 11879177, 12062448, 11032333, 11140953, 9428641

1896. RCR20968
   ribose-5-phosphate [cytosol] <=> ribose-5-phosphate [endoplasmic reticulum]
   Evidence: PMID 7419607

1897. RCR20970
   O2 [cytosol] <=> O2 [endoplasmic reticulum]

1898. RCR20973
   apoA1 [cytosol] => apoA1 [endoplasmic reticulum]
   Evidence: PMID 12006608

1899. RCR20974
   apoE [cytosol] => apoE [endoplasmic reticulum]
   Evidence: PMID 12006608

1900. RCR20975
   PPi [cytosol] <=> PPi [endoplasmic reticulum]
   Evidence: PMID 3031070, 6253473

1901. RCR20976
   CDP-choline [cytosol] <=> CDP-choline [endoplasmic reticulum]
   Evidence: PMID 11306702, 11494055, 64250, 9923963

1902. RCR20977
   glucose-6-phosphate [cytosol] + Pi [endoplasmic reticulum] => glucose-6-phosphate [endoplasmic reticulum] + Pi [cytosol]
   Genes: 29573
   Evidence: PMID 12811562

1903. RCR20978
   Pi [endoplasmic reticulum] + PPi [cytosol] <=> Pi [cytosol] + PPi [endoplasmic reticulum]
   Evidence: PMID 8691743

1904. RCR20979
   alpha-tocotrienol [cytosol] <=> alpha-tocotrienol [endoplasmic reticulum]

1905. RCR20980
   13-carboxy-alpha-tocotrienol [endoplasmic reticulum] => 13-carboxy-alpha-tocotrienol [cytosol]

1906. RCR20617
   13-carboxy-alpha-tocotrienol [cytosol] => 13-carboxy-alpha-tocotrienol [mitochondrion]

1907. RCR20982
   13-carboxy-gamma-tocotrienol [endoplasmic reticulum] => 13-carboxy-gamma-tocotrienol [cytosol]

1908. RCR20619
   13-carboxy-gamma-tocotrienol [cytosol] => 13-carboxy-gamma-tocotrienol [mitochondrion]

1909. RCR20983
   gamma-tocopherol [cytosol] <=> gamma-tocopherol [endoplasmic reticulum]

1910. RCR20984
   13-carboxy-gamma-tocopherol [cytosol] <=> 13-carboxy-gamma-tocopherol [endoplasmic reticulum]

1911. RCR20985
   alpha-tocopherol [cytosol] <=> alpha-tocopherol [endoplasmic reticulum]

1912. RCR20986
   13-carboxy-alpha-tocopherol [endoplasmic reticulum] => 13-carboxy-alpha-tocopherol [cytosol]

1913. RCR20622
   13-carboxy-alpha-tocopherol [cytosol] => 13-carboxy-alpha-tocopherol [mitochondrion]

1914. RCR20987
   dolichol [cytosol] <=> dolichol [endoplasmic reticulum]

1915. RCR20988
   G00006 [cytosol] => G00006 [endoplasmic reticulum]

1916. RCR20990
   SAM [cytosol] <=> SAM [endoplasmic reticulum]

1917. RCR20991
   SAH [cytosol] <=> SAH [endoplasmic reticulum]

1918. RCR20992
   NADP+ [endoplasmic reticulum] => NADP+ [cytosol]

1919. RCR20993
   FADH2 [cytosol] => FADH2 [endoplasmic reticulum]

1920. RCR20994
   11-deoxycortisol [cytosol] <=> 11-deoxycortisol [endoplasmic reticulum]

1921. RCR20995
   11-deoxycorticosterone [cytosol] <=> 11-deoxycorticosterone [endoplasmic reticulum]

1922. RCR20997
   pregnenolone sulfate [cytosol] <=> pregnenolone sulfate [endoplasmic reticulum]

1923. RCR20998
   cholesterol-sulfate [cytosol] <=> cholesterol-sulfate [endoplasmic reticulum]

1924. RCR20999
   dehydroepiandrosterone [cytosol] <=> dehydroepiandrosterone [endoplasmic reticulum]
   Evidence: PMID 11535246, 1588921

1925. RCR21000
   testosterone [cytosol] <=> testosterone [endoplasmic reticulum]

1926. RCR21001
   6beta-hydroxytestosterone [cytosol] <=> 6beta-hydroxytestosterone [endoplasmic reticulum]

1927. RCR21002
   estrone-glucuronide [cytosol] <=> estrone-glucuronide [endoplasmic reticulum]

1928. RCR21003
   androsterone-glucuronide [cytosol] <=> androsterone-glucuronide [endoplasmic reticulum]

1929. RCR21004
   estradiol-17beta [cytosol] <=> estradiol-17beta [endoplasmic reticulum]

1930. RCR21005
   etiocholan-3alpha-ol-17-one 3-glucuronide [cytosol] <=> etiocholan-3alpha-ol-17-one 3-glucuronide [endoplasmic reticulum]

1931. RCR21006
   estriol [cytosol] <=> estriol [endoplasmic reticulum]

1932. RCR21007
   16-glucuronide-estriol [cytosol] <=> 16-glucuronide-estriol [endoplasmic reticulum]

1933. RCR21008
   5alpha-dihydrotestosterone-glucuronide [cytosol] <=> 5alpha-dihydrotestosterone-glucuronide [endoplasmic reticulum]

1934. RCR21009
   ebastine [cytosol] <=> ebastine [endoplasmic reticulum]

1935. RCR21010
   hydroxylated-ebastine [cytosol] <=> hydroxylated-ebastine [endoplasmic reticulum]

1936. RCR21011
   sphinganine-1-phosphate [cytosol] <=> sphinganine-1-phosphate [endoplasmic reticulum]
   Evidence: PMID 15052333, 15585321

1937. RCR21012
   L-gulono-1,4-lactone [cytosol] => L-gulono-1,4-lactone [endoplasmic reticulum]
   Evidence: PMID 11458272

1938. RCR21013
   D-glucurono-6,3-lactone [cytosol] <=> D-glucurono-6,3-lactone [endoplasmic reticulum]
   Evidence: PMID 3779687

1939. RCR21014
   L-gulonate [endoplasmic reticulum] => L-gulonate [cytosol]

1940. RCR21017
   carbamoyl-phosphate [cytosol] + Pi [cytosol] + PPi [cytosol] <=> carbamoyl-phosphate [endoplasmic reticulum] + Pi [endoplasmic reticulum] + PPi [endoplasmic reticulum]
   Evidence: PMID 12192101, 8384451

1941. RCR21018
   corticosterone [cytosol] <=> corticosterone [endoplasmic reticulum]

1942. RCR21019
   retinoyl-glucuronide [endoplasmic reticulum] => retinoyl-glucuronide [cytosol]
   Evidence: PMID 14704335, 2324641

1943. RCR41577
   retinoyl-glucuronide [cytosol] => retinoyl-glucuronide [compartment s]
   Evidence: PMID 1503811

1944. RCR21020
   13-cis-retinoyl-glucuronide [endoplasmic reticulum] => 13-cis-retinoyl-glucuronide [cytosol]

1945. RCR40844
   13-cis-retinoyl-glucuronide [cytosol] => 13-cis-retinoyl-glucuronide [compartment s]

1946. RCR21021
   sphinganine [cytosol] <=> sphinganine [endoplasmic reticulum]

1947. RCR21022
   testosterone glucuronide [cytosol] <=> testosterone glucuronide [endoplasmic reticulum]

1948. RCR21023
   thromboxane A2 [cytosol] <=> thromboxane A2 [endoplasmic reticulum]

1949. RCR21024
   4-hydroxy-17beta-estradiol [cytosol] <=> 4-hydroxy-17beta-estradiol [endoplasmic reticulum]

1950. RCR21026
   methanol [cytosol] <=> methanol [endoplasmic reticulum]

1951. RCR21027
   etiocholanolone [cytosol] <=> etiocholanolone [endoplasmic reticulum]

1952. RCR21028
   LacCer pool [endoplasmic reticulum] <=> LacCer pool [cytosol]

1953. RCR20209
   LacCer pool [cytosol] <=> LacCer pool [Golgi apparatus]

1954. RCR20796
   LacCer pool [cytosol] <=> LacCer pool [compartment l]

1955. RCR40146
   LacCer pool [cytosol] <=> LacCer pool [compartment s]

1956. RCR21029
   GSSG [endoplasmic reticulum] <=> GSSG [cytosol]

1957. RCR21030
   gpi_sig [endoplasmic reticulum] <=> gpi_sig [cytosol]

1958. RCR40902
   gpi_sig [cytosol] <=> gpi_sig [compartment s]

1959. RCR21031
   m3gacpail_prot heparan sulfate [endoplasmic reticulum] <=> m3gacpail_prot heparan sulfate [cytosol]

1960. RCR41637
   m3gacpail_prot heparan sulfate [cytosol] <=> m3gacpail_prot heparan sulfate [compartment s]

1961. RCR21032
   mem2emgacpail_prot heparan sulfate [endoplasmic reticulum] <=> mem2emgacpail_prot heparan sulfate [cytosol]

1962. RCR40925
   mem2emgacpail_prot heparan sulfate [cytosol] <=> mem2emgacpail_prot heparan sulfate [compartment s]

1963. RCR21033
   dem2emgacpail_prot heparan sulfate [endoplasmic reticulum] <=> dem2emgacpail_prot heparan sulfate [cytosol]

1964. RCR40917
   dem2emgacpail_prot heparan sulfate [cytosol] <=> dem2emgacpail_prot heparan sulfate [compartment s]

1965. RCR21034
   dgpi_prot heparan sulfate [endoplasmic reticulum] <=> dgpi_prot heparan sulfate [cytosol]

1966. RCR40916
   dgpi_prot heparan sulfate [cytosol] <=> dgpi_prot heparan sulfate [compartment s]

1967. RCR21035
   ethanolamine-phosphate [endoplasmic reticulum] <=> ethanolamine-phosphate [cytosol]

1968. RCR21036
   deoxycholoyl-CoA [endoplasmic reticulum] <=> deoxycholoyl-CoA [cytosol]

1969. RCR20527
   deoxycholoyl-CoA [cytosol] <=> deoxycholoyl-CoA [compartment p]

1970. RCR21037
   phosphatidate-LD-PC pool [endoplasmic reticulum] => phosphatidate-LD-PC pool [cytosol]

1971. RCR21038
   glycophosphatidylinositol-(GPI)-anchored-protein-precursor [endoplasmic reticulum] <=> glycophosphatidylinositol-(GPI)-anchored-protein-precursor [cytosol]

1972. RCR41639
   glycophosphatidylinositol-(GPI)-anchored-protein-precursor [cytosol] <=> glycophosphatidylinositol-(GPI)-anchored-protein-precursor [compartment s]

1973. RCR21039
   NADP+ [cytosol] + NADPH [nucleus] <=> NADP+ [nucleus] + NADPH [cytosol]

1974. RCR21057
   pentanoyl-CoA [cytosol] <=> pentanoyl-CoA [mitochondrion]

1975. RCR21058
   H+ [cytosol] + vitamin D3 [cytosol] => H+ [mitochondrion] + vitamin D3 [mitochondrion]
   Genes: 25445

1976. RCR21059
   L-glutamate 5-semialdehyde [cytosol] <=> L-glutamate 5-semialdehyde [mitochondrion]

1977. RCR21061
   putrescine [cytosol] <=> putrescine [mitochondrion]
   Evidence: PMID 1526979

1978. RCR21063
   NH4+ [cytosol] <=> NH4+ [mitochondrion]
   Genes: 293048 or 310625 or 65207
   Evidence: PMID 3888072

1979. RCR21064
   dTMP [cytosol] <=> dTMP [mitochondrion]
   Evidence: PMID 17124168

1980. RCR21069
   dihydrolipoamide [cytosol] + H+ [cytosol] => dihydrolipoamide [mitochondrion] + H+ [mitochondrion]

1981. RCR21070
   5-carboxy-gamma-chromanol [mitochondrion] + H+ [mitochondrion] => 5-carboxy-gamma-chromanol [cytosol] + H+ [cytosol]

1982. RCR21073
   PE-LD pool [cytosol] <=> PE-LD pool [mitochondrion]

1983. RCR21074
   N-acetyl-L-aspartate [mitochondrion] => N-acetyl-L-aspartate [cytosol]
   Evidence: PMID 11279290

1984. RCR21075
   corticosterone [cytosol] <=> corticosterone [mitochondrion]

1985. RCR21076
   isopentenyl-pPP [cytosol] <=> isopentenyl-pPP [compartment p]
   Evidence: PMID 11111079

1986. RCR21077
   DHAP [cytosol] <=> DHAP [compartment p]
   Evidence: PMID 17045662

1987. RCR21078
   sn-glycerol-3-phosphate [cytosol] <=> sn-glycerol-3-phosphate [compartment p]
   Evidence: PMID 17045662

1988. RCR21080
   Na+ [cytosol] <=> Na+ [compartment p]

1989. RCR21082
   1-alkyldihydroxyacetone-phosphate [cytosol] <=> 1-alkyldihydroxyacetone-phosphate [compartment p]

1990. RCR21083
   NH3 [cytosol] <=> NH3 [compartment p]

1991. RCR21084
   oxidized thioredoxin [cytosol] <=> oxidized thioredoxin [nucleus]

1992. RCR21085
   dIDP [cytosol] <=> dIDP [nucleus]

1993. RCR21087
   DNA [cytosol] <=> DNA [nucleus]

1994. RCR21088
   phosphatidylinositol-4,5-bisphosphate [cytosol] <=> phosphatidylinositol-4,5-bisphosphate [nucleus]

1995. RCR21089
   myo-inositol-hexakisphosphate [cytosol] <=> myo-inositol-hexakisphosphate [nucleus]

1996. RCR21090
   triphosphate [cytosol] <=> triphosphate [nucleus]

1997. RCR21092
   IDP [cytosol] <=> IDP [nucleus]

1998. RCR21093
   tetrahydrobiopterin [nucleus] <=> tetrahydrobiopterin [cytosol]

1999. RCR21094
   D-glucitol [cytosol] <=> D-glucitol [compartment l]
   Genes: 114023 or 60384 or 297428 or 300674 or 304978 or 290659 or 301742

2000. RCR21095
   D-galactosyl-N-acylsphingosine [cytosol] <=> D-galactosyl-N-acylsphingosine [compartment l]

2001. RCR21096
   sphingosine [cytosol] <=> sphingosine [compartment l]

2002. RCR21097
   psychosine [cytosol] <=> psychosine [compartment l]

2003. RCR21098
   UDP-N-acetyl-D-galactosamine [cytosol] <=> UDP-N-acetyl-D-galactosamine [compartment l]

2004. RCR21099
   adenine [cytosol] <=> adenine [compartment l]
   Genes: 353307
   Evidence: PMID 12838422, 15701636, 2925670

2005. RCR21101
   dCMP [cytosol] <=> dCMP [compartment l]

2006. RCR21104
   PE-LD pool [compartment l] => PE-LD pool [endoplasmic reticulum]

2007. RCR21117
   PE-LD pool [cytosol] <=> PE-LD pool [endoplasmic reticulum]
   Evidence: PMID 10856717, 15311932

2008. RCR21105
   PS-LD pool [compartment l] => PS-LD pool [endoplasmic reticulum]

2009. RCR21118
   PS-LD pool [cytosol] <=> PS-LD pool [endoplasmic reticulum]
   Evidence: PMID 10856717

2010. RCR21106
   CDP-ethanolamine [cytosol] <=> CDP-ethanolamine [Golgi apparatus]

2011. RCR21107
   O2 [cytosol] <=> O2 [Golgi apparatus]

2012. RCR21108
   Xyl-L-Ser-[protein] [endoplasmic reticulum] => Xyl-L-Ser-[protein] [Golgi apparatus]

2013. RCR21109
   H+ [cytosol] + K+ [Golgi apparatus] <=> H+ [Golgi apparatus] + K+ [cytosol]
   Genes: 311651 or 317170
   Evidence: PMID 11279194, 15522866

2014. RCR21110
   H+ [cytosol] + Na+ [Golgi apparatus] <=> H+ [Golgi apparatus] + Na+ [cytosol]
   Genes: 311651 or 317170
   Evidence: PMID 11279194, 15522866

2015. RCR21113
   PE-LD pool [cytosol] <=> PE-LD pool [Golgi apparatus]
   Evidence: PMID 10856717

2016. RCR21116
   D-glucitol [cytosol] <=> D-glucitol [Golgi apparatus]
   Genes: 114023 or 60384 or 297428 or 300674 or 304978 or 290659 or 301742

2017. RCR21122
   apoC1 [cytosol] => apoC1 [endoplasmic reticulum]
   Evidence: PMID 12006608

2018. RCR21123
   apoC2 [cytosol] => apoC2 [endoplasmic reticulum]
   Evidence: PMID 12006608

2019. RCR21124
   apoC3 [cytosol] => apoC3 [endoplasmic reticulum]
   Evidence: PMID 12006608

2020. RCR21125
   Na+ [cytosol] + Pi [cytosol] <=> Na+ [endoplasmic reticulum] + Pi [endoplasmic reticulum]
   Evidence: PMID 17466261

2021. RCR21126
   dolichyl-phosphate-D-mannose [cytosol] => dolichyl-phosphate-D-mannose [endoplasmic reticulum]

2022. RCR21127
   NADH [cytosol] => NADH [endoplasmic reticulum]

2023. RCR21128
   FAD [endoplasmic reticulum] => FAD [cytosol]

2024. RCR21129
   N6,N6,N6-trimethyl-L-lysine [endoplasmic reticulum] => N6,N6,N6-trimethyl-L-lysine [cytosol]

2025. RCR21130
   sphingosine [cytosol] <=> sphingosine [endoplasmic reticulum]

2026. RCR40001
   NAD+ [cytosol] => NAD+ [compartment s]

2027. RCR40013
   H2O [cytosol] <=> H2O [compartment s]
   Genes: 25293 or 25386 or 25240 or 25241 or 25552 or 29171 or 29170 or 29172 or 65133 or 686596
   Evidence: PMID 3888072, 4684694, 11024018, 11034615, 12748858, 2490366, 8063771

2028. RCR40014
   O2 [cytosol] <=> O2 [compartment s]

2029. RCR40021
   FAD [cytosol] <=> FAD [compartment s]
   Genes: 246115 or 192270 or 315422 or 296571 or 305935 or 317296 or 301543 or 81536 or 365668 or 100911093 or 312616 or 64369
   Evidence: PMID 14977409, 17466261

2030. RCR40044
   bilirubin [compartment s] => bilirubin [cytosol]
   Evidence: PMID 12883891, 12856180, 11023036, 1554704, 18021224, 4553030, 793184, 8725559, 8781017, 12739169

2031. RCR40061
   NH3 [cytosol] <=> NH3 [compartment s]
   Genes: 65207
   Evidence: PMID 3888072

2032. RCR40073
   citrate [compartment s] + H+ [compartment s] => citrate [cytosol] + H+ [cytosol]
   Evidence: PMID 10049700, 10574970, 11389679, 11557028, 11564694, 12824232, 12930836, 14574404, 16288981, 911815

2033. RCR40107
   CO2 [cytosol] <=> CO2 [compartment s]
   Evidence: PMID 3888072, 911815

2034. RCR40128
   prostaglandin F2alpha [compartment s] => prostaglandin F2alpha [cytosol]
   Genes: 24904 or 29503 or 29504 or 24546
   Evidence: PMID 12883891, 12856180, 11023036, 1554704, 18021224, 4553030, 793184, 8725559, 8781017, 12739169, 12827517, 9187257

2035. RCR40141
   biotin [compartment s] + H+ [compartment s] => biotin [cytosol] + H+ [cytosol]
   Genes: 25027
   Evidence: PMID 10510291, 12739169, 7835905, 8476015, 9508842, 9649795, 9824713

2036. RCR20735
   biotin [cytosol] <=> biotin [nucleus]
   Evidence: PMID 16011464, 5867120, 7758201, 8593541

2037. RCR40145
   L-iduronic acid [cytosol] => L-iduronic acid [compartment s]

2038. RCR40147
   2 ATP [compartment p] + 2 H2O [compartment p] + taurochenodeoxycholate [compartment p] => 2 ADP [compartment p] + 2 Pi [compartment p] + taurochenodeoxycholate [compartment s]
   Evidence: PMID 15297262, 17416343

2039. RCR40149
   LDL [endoplasmic reticulum] => LDL [compartment s]

2040. RCR40150
   VLDL remnant [compartment s] => VLDL remnant [compartment l]
   Genes: 300438

2041. RCR40161
   prostaglandin D2 [compartment s] => prostaglandin D2 [cytosol]
   Genes: 24546
   Evidence: PMID 12883891, 12856180, 11023036, 1554704, 18021224, 4553030, 793184, 8725559, 8781017, 12739169

2042. RCR40162
   2-acetyl-1-alkyl-sn-glycero-3-phosphocholine [cytosol] <=> 2-acetyl-1-alkyl-sn-glycero-3-phosphocholine [compartment s]

2043. RCR40163
   ADP [cytosol] => ADP [compartment s]

2044. RCR40164
   glycolipid [cytosol] <=> glycolipid [compartment s]

2045. RCR40165
   H2O2 [cytosol] => H2O2 [compartment s]
   Evidence: PMID 2989289 Closed in the default model.

2046. RCR40166
   globoside [cytosol] <=> globoside [compartment s]

2047. RCR40174
   ATP [endoplasmic reticulum] + bilirubin-bisglucuronoside [endoplasmic reticulum] + H2O [endoplasmic reticulum] => ADP [endoplasmic reticulum] + bilirubin-bisglucuronoside [compartment s] + Pi [endoplasmic reticulum]
   Genes: 24565 or 25303
   Evidence: PMID 16983557, 16847695

2048. RCR40176
   cholesterol-ester pool [compartment s] => cholesterol-ester pool [compartment l]
   Genes: 25073

2049. RCR20082
   cholesterol-ester pool [compartment l] => cholesterol-ester pool [endoplasmic reticulum]

2050. RCR20211
   cholesterol-ester pool [cytosol] <=> cholesterol-ester pool [endoplasmic reticulum]

2051. RCR40177
   valeric acid [compartment s] <=> valeric acid [cytosol]
   Genes: 24360 or 25598 or 79131 or 140868 or 25440 or 80841 or 94172 or 29184 or 311839 or 64822 or 499570 or 295219 or 79451 or 291582 or 100910486 or 499985

2052. RCR40178
   octanoic acid [compartment s] <=> octanoic acid [cytosol]
   Genes: 24360 or 25598 or 79131 or 140868 or 25440 or 80841 or 94172 or 29184 or 311839 or 64822 or 499570 or 295219 or 79451 or 291582 or 100910486 or 499985

2053. RCR40179
   undecylic acid [compartment s] <=> undecylic acid [cytosol]
   Genes: 24360 or 25598 or 79131 or 140868 or 25440 or 80841 or 94172 or 29184 or 311839 or 64822 or 499570 or 295219 or 79451 or 291582 or 100910486 or 499985

2054. RCR40211
   ATP [cytosol] + H2O [cytosol] + PC-LD pool [cytosol] => ADP [cytosol] + PC-LD pool [compartment s] + Pi [cytosol]
   Genes: 24891 or 313210
   Evidence: PMID 16858612

2055. RCR40212
   sphingosine-1-phosphate [cytosol] <=> sphingosine-1-phosphate [compartment s]
   Evidence: PMID 10751414

2056. RCR40215
   adenine [cytosol] <=> adenine [compartment s]
   Genes: 65194 or 100911721
   Evidence: PMID 12838422, 168203, 3728675, 8438778, 12006583, 14747464, 16595656, 17187757, 17279066, 6778226, 7479738, 7419607, 1260500

2057. RCR40217
   nicotinamide [cytosol] <=> nicotinamide [compartment s]
   Evidence: PMID 17928533, 21749321

2058. RCR40220
   spermine [cytosol] <=> spermine [compartment s]
   Genes: 24904
   Evidence: PMID 1526979, 11564949

2059. RCR40224
   albumin [cytosol] <=> albumin [compartment s]
   Evidence: PMID 15843442, 2396980, 3578517, 9160046

2060. RCR40929
   albumin [compartment s] => albumin [compartment l]
   Evidence: PMID 15843442, 2396980, 3578517, 9160046

2061. RCR40225
   HDL [endoplasmic reticulum] => HDL [compartment s]

2062. RCR40226
   ATP [cytosol] <=> ATP [compartment s]
   Evidence: PMID 10913128, 11147574, 11557556, 12269403, 14613890, 15210701, 15958381, 17124168, 179827, 18697206, 3031070, 3244197, 9305892

2063. RCR40229
   ATP [cytosol] + glutathionyl-leukotriene C4 [cytosol] + H2O [cytosol] => ADP [cytosol] + glutathionyl-leukotriene C4 [compartment s] + Pi [cytosol]
   Genes: 116721

2064. RCR40230
   ATP [cytosol] + H2O [cytosol] + S-glutathionyl-2-4-dinitrobenzene [cytosol] => ADP [cytosol] + Pi [cytosol] + S-glutathionyl-2-4-dinitrobenzene [compartment s]
   Genes: 116721

2065. RCR40280
   chondroitin sulfate E (GalNAc4,6diS-GlcA) proteoglycan [Golgi apparatus] => chondroitin sulfate E (GalNAc4,6diS-GlcA) proteoglycan [compartment s]

2066. RCR40945
   chondroitin sulfate E (GalNAc4,6diS-GlcA) proteoglycan [compartment s] => chondroitin sulfate E (GalNAc4,6diS-GlcA) proteoglycan [compartment l]

2067. RCR40281
   1-organyl-2-lyso-sn-glycero-3-phosphocholine [cytosol] <=> 1-organyl-2-lyso-sn-glycero-3-phosphocholine [compartment s]

2068. RCR40282, EC 3.6.3.8
   ATP [cytosol] + 2 Ca2+ [cytosol] + H2O [cytosol] => ADP [cytosol] + 2 Ca2+ [compartment s] + Pi [cytosol]
   Genes: 25391 or 29693 or 29598 or 29599 or 29600 or 116601 or 24215 or 171496 or 170699

2069. RCR40284
   3 adrenaline [cytosol] + 2 ATP [cytosol] + 2 H2O [cytosol] => 2 ADP [cytosol] + 3 adrenaline [compartment s] + 2 Pi [cytosol]
   Genes: 25549 or 25693

2070. RCR40307
   adrenaline [cytosol] <=> adrenaline [compartment s]
   Genes: 24904 or 29503 or 288499

2071. RCR40286
   1-methylnicotinamide [cytosol] + ATP [cytosol] + H2O [cytosol] => 1-methylnicotinamide [compartment s] + ADP [cytosol] + Pi [cytosol]

2072. RCR40310
   1-methylnicotinamide [cytosol] <=> 1-methylnicotinamide [compartment s]
   Genes: 24904 or 29503

2073. RCR40288
   heme [cytosol] <=> heme [compartment s]
   Genes: 303333
   Evidence: PMID 17129779, 16865768

2074. RCR40292
   ADP-ribose [cytosol] <=> ADP-ribose [compartment s]
   Evidence: PMID 8394137

2075. RCR40294
   sphinganine-1-phosphate [cytosol] <=> sphinganine-1-phosphate [compartment s]
   Evidence: PMID 15585321

2076. RCR40295
   1-alkyl-2-lysoglycerol-3-phosphocholine [cytosol] <=> 1-alkyl-2-lysoglycerol-3-phosphocholine [compartment s]
   Evidence: PMID 2004782, 2253271, 8106516

2077. RCR40299
   corticosterone [cytosol] <=> corticosterone [compartment s]

2078. RCR40302
   thromboxane A2 [cytosol] <=> thromboxane A2 [compartment s]

2079. RCR40304
   progesterone [cytosol] <=> progesterone [compartment s]

2080. RCR40306
   itaconate [cytosol] <=> itaconate [compartment s]

2081. RCR40313
   VLDL [endoplasmic reticulum] => VLDL [compartment s]

2082. RCR40318
   2 ATP [compartment p] + 2 H2O [compartment p] + taurocholate [compartment p] => 2 ADP [compartment p] + 2 Pi [compartment p] + taurocholate [compartment s]
   Evidence: PMID 12663868, 14716480, 15209530, 15297262, 1599411, 17416343, 9068608

2083. RCR40343
   ATP [endoplasmic reticulum] + bilirubin-monoglucuronoside [endoplasmic reticulum] + H2O [endoplasmic reticulum] => ADP [endoplasmic reticulum] + bilirubin-monoglucuronoside [compartment s] + Pi [endoplasmic reticulum]
   Genes: 24565 or 25303
   Evidence: PMID 16983557, 16847695

2084. RCR40348
   1-acylglycerol-chylomicron pool [compartment s] => 1-acylglycerol-chylomicron pool [cytosol]

2085. RCR40349
   1-acylglycerol-VLDL pool [compartment s] => 1-acylglycerol-VLDL pool [cytosol]

2086. RCR40350
   hexanoic acid [compartment s] <=> hexanoic acid [cytosol]
   Genes: 24360 or 25598 or 79131 or 140868 or 25440 or 80841 or 94172 or 29184 or 311839 or 64822 or 499570 or 295219 or 79451 or 291582 or 100910486 or 499985

2087. RCR40351
   heptylic acid [compartment s] <=> heptylic acid [cytosol]
   Genes: 24360 or 25598 or 79131 or 140868 or 25440 or 80841 or 94172 or 29184 or 311839 or 64822 or 499570 or 295219 or 79451 or 291582 or 100910486 or 499985

2088. RCR40352
   nonanoic acid [compartment s] <=> nonanoic acid [cytosol]
   Genes: 24360 or 25598 or 79131 or 140868 or 25440 or 80841 or 94172 or 29184 or 311839 or 64822 or 499570 or 295219 or 79451 or 291582 or 100910486 or 499985

2089. RCR40353
   decanoic acid [compartment s] <=> decanoic acid [cytosol]
   Genes: 24360 or 25598 or 79131 or 140868 or 25440 or 80841 or 94172 or 29184 or 311839 or 64822 or 499570 or 295219 or 79451 or 291582 or 100910486 or 499985
   Evidence: PMID 12856180, 12883891, 11023036, 1554704, 18021224, 4553030, 793184, 8725559, 8781017, 12739169

2090. RCR40410
   phytanic acid [compartment s] => phytanic acid [cytosol]

2091. RCR20502
   phytanic acid [cytosol] => phytanic acid [compartment p]

2092. RCR40411
   glycerol [cytosol] <=> glycerol [compartment s]
   Genes: 29171 or 65133
   Evidence: PMID 9124577, 9405233

2093. RCR40412
   ATP [cytosol] + bile-PC pool [cytosol] + H2O [cytosol] => ADP [cytosol] + bile-PC pool [compartment s] + Pi [cytosol]
   Genes: 24891
   Evidence: PMID 12663868, 16622704, 17404808

2094. RCR40413
   glucosylceramide pool [cytosol] <=> glucosylceramide pool [compartment s]
   Genes: 288707

2095. RCR40428
   O2- [cytosol] => O2- [compartment s]
   Evidence: PMID 12939409 Closed in the default model.

2096. RCR40429
   pyridoxal [cytosol] <=> pyridoxal [compartment s]
   Evidence: PMID 14977409, 4469603, 6380540

2097. RCR40430
   pyridoxal-phosphate [cytosol] <=> pyridoxal-phosphate [compartment s]
   Evidence: PMID 14977409

2098. RCR40431
   xanthurenate [cytosol] <=> xanthurenate [compartment s]
   Evidence: PMID 18124509, 6027578

2099. RCR40432
   methylimidazoleacetic acid [cytosol] <=> methylimidazoleacetic acid [compartment s]
   Evidence: PMID 11411609

2100. RCR40438
   hypoxanthine [cytosol] <=> hypoxanthine [compartment s]
   Genes: 65194 or 100911721
   Evidence: PMID 12838422, 168203, 3728675, 8438778, 12006583, 14747464, 16595656, 17187757, 17279066, 6778226, 7479738, 7419607, 1260500

2101. RCR40441
   orotate [cytosol] <=> orotate [compartment s]
   Evidence: PMID 7419607

2102. RCR40442
   uracil [cytosol] <=> uracil [compartment s]
   Genes: 65194 or 100911721
   Evidence: PMID 12838422, 168203, 3728675, 8438778, 12006583, 14747464, 16595656, 17187757, 17279066, 6778226, 7479738, 7419607, 1260500

2103. RCR40444
   UTP [cytosol] <=> UTP [compartment s]
   Evidence: PMID 179827, 9305892

2104. RCR40445
   acetaldehyde [cytosol] <=> acetaldehyde [compartment s]

2105. RCR40446
   urea [cytosol] <=> urea [compartment s]
   Genes: 54302 or 54301 or 65054
   Evidence: PMID 10505683, 10747366, 11546670, 12571750, 12856182, 8514890, 9124577, 10893432, 11024018, 11034615, 12679487, 12748858, 2490366, 8063771, 8559252, 8806637, 9341168

2106. RCR40858
   H2O [cytosol] + urea [cytosol] <=> H2O [compartment s] + urea [compartment s]
   Genes: 54302 or 54301
   Evidence: PMID 11024018, 11034615, 12748858, 2490366, 8063771

2107. RCR40447
   ribose [cytosol] <=> ribose [compartment s]
   Evidence: PMID 15234337

2108. RCR40448
   thymine [cytosol] <=> thymine [compartment s]
   Genes: 65194 or 100911721
   Evidence: PMID 12838422, 168203, 3728675, 8438778, 12006583, 14747464, 16595656, 17187757, 17279066, 6778226, 7479738, 7419607, 1260500

2109. RCR40449
   sarcosine [cytosol] <=> sarcosine [compartment s]
   Evidence: PMID 11004451, 4684694, 5096515, 7388024

2110. RCR40450
   guanine [cytosol] <=> guanine [compartment s]
   Genes: 65194 or 100911721
   Evidence: PMID 12838422, 168203, 3728675, 8438778, 12006583, 14747464, 16595656, 17187757, 17279066, 6778226, 7479738, 7419607, 1260500

2111. RCR40451
   nicotinate [cytosol] <=> nicotinate [compartment s]
   Evidence: PMID 17928533, 21749321

2112. RCR40452
   H2S [cytosol] <=> H2S [compartment s]

2113. RCR40454
   pyridoxine [cytosol] <=> pyridoxine [compartment s]
   Evidence: PMID 14977409, 6380540

2114. RCR40455
   spermidine [cytosol] <=> spermidine [compartment s]
   Genes: 24904
   Evidence: PMID 1526979

2115. RCR40456
   glucosamine [compartment s] => glucosamine [cytosol]
   Genes: 24778 or 25139 or 25351
   Evidence: PMID 12750891, 11882499, 12135767, 1701966, 2182619, 2656669, 3103217, 3399500, 3839598, 7926364, 9770484

2116. RCR40457
   ethanol [cytosol] <=> ethanol [compartment s]

2117. RCR40458
   ribitol [cytosol] <=> ribitol [compartment s]
   Evidence: PMID 15234337

2118. RCR40461
   pyridoxamine [cytosol] <=> pyridoxamine [compartment s]
   Evidence: PMID 14977409, 6380540

2119. RCR40462
   methylglyoxal [cytosol] <=> methylglyoxal [compartment s]

2120. RCR40463
   D-3-amino-isobutanoate [cytosol] => D-3-amino-isobutanoate [compartment s]

2121. RCR40472
   antichymotrypsin [cytosol] <=> antichymotrypsin [compartment s]